Pathway: Metabolic pathways - Aeromonas encheleia (part 5 of 8)
KEGG pathway ael01100
Organism: Aeromonas encheleia (Prokaryotes > Bacteria > other Gammaproteobacteria > Aeromonas)
Derived from the reference map by orthology, which does not show that the pathway is active here.

[Arginine succinyltransferase pathway, arginine => glutamate (module M00879, partly present)]
Step 2: N2-Succinyl-L-arginine <=> N2-Succinyl-L-ornithine. N2-Succinyl-L-arginine + 2 H2O <=> N2-Succinyl-L-ornithine + CO2 + 2 Ammonia (R04189, EC 3.5.3.23). Catalysed by succinylarginine dihydrolase: astB (NCTC12917_01209).
Step 3: N2-Succinyl-L-ornithine <=> N-Succinyl-L-glutamate 5-semialdehyde. Reaction R04217. No gene is listed for this step.
Step 4: N-Succinyl-L-glutamate 5-semialdehyde <=> N-Succinyl-L-glutamate. N-Succinyl-L-glutamate 5-semialdehyde + NAD+ + H2O <=> N-Succinyl-L-glutamate + NADH + H+ (R05049, EC 1.2.1.71). Catalysed by succinylglutamic semialdehyde dehydrogenase: astD_1 (NCTC12917_01141).
Step 5: N-Succinyl-L-glutamate <=> L-Glutamate. N-Succinyl-L-glutamate + H2O <=> L-Glutamate + Succinate (R00411, EC 3.5.1.96). Catalysed by succinylglutamate desuccinylase: astE (NCTC12917_02803).

[Molybdenum cofactor biosynthesis, GTP => molybdenum cofactor (module M00880, partly present)]
Step 1: GTP <=> (8S)-3',8-Cyclo-7,8-dihydroguanosine 5'-triphosphate. Reaction R09394. No gene is listed for this step.
Step 2: (8S)-3',8-Cyclo-7,8-dihydroguanosine 5'-triphosphate <=> Precursor Z. (8S)-3',8-Cyclo-7,8-dihydroguanosine 5'-triphosphate + H2O <=> Precursor Z + Diphosphate (R11372, EC 4.6.1.17). Catalysed by cyclic pyranopterin monophosphate synthase: moaC (NCTC12917_01450).
Step 3: Precursor Z <=> Molybdopterin. Precursor Z + 2 Thiocarboxy-[sulfur-carrier protein] <=> Molybdopterin + 2 Sulfur-carrier protein (R09395, EC 2.8.1.12). Catalysed by molybdopterin synthase catalytic subunit: moaE (NCTC12917_01452).
Step 4: Molybdopterin <=> Adenylated molybdopterin. ATP + Molybdopterin <=> Diphosphate + Adenylated molybdopterin (R09726, EC 2.7.7.75). Catalysed by molybdopterin adenylyltransferase: moaB (NCTC12917_01449); molybdopterin adenylyltransferase: mogA (NCTC12917_00953).
Step 5: Adenylated molybdopterin <=> Molybdoenzyme molybdenum cofactor. Adenylated molybdopterin + Molybdate <=> Molybdoenzyme molybdenum cofactor + AMP + H2O (R09735, EC 2.10.1.1). Catalysed by molybdopterin molybdotransferase: moeA (NCTC12917_01460).

[Lysine degradation, bacteria, L-lysine => succinate (module M00956, partly present)]
Step 1: L-Lysine <=> Cadaverine. L-Lysine <=> Cadaverine + CO2 (R00462, EC 4.1.1.18). Catalysed by lysine decarboxylase: cadA (NCTC12917_03192).
Step 2: Cadaverine <=> 5-Aminopentanal. Reaction R12214. No gene is listed for this step.
Step 3: 5-Aminopentanal <=> 5-Aminopentanoate. 5-Aminopentanal + NAD+ + H2O <=> 5-Aminopentanoate + NADH + H+ (R12215, EC 1.2.1.19). Catalysed by aminobutyraldehyde dehydrogenase: prr (NCTC12917_03714).
Step 4: 5-Aminopentanoate <=> 5-Oxopentanoate. 5-Aminopentanoate + 2-Oxoglutarate <=> 5-Oxopentanoate + L-Glutamate (R02274, EC 2.6.1.48). Catalysed by 4-aminobutyrate aminotransferase / (S)-3-amino-2-methylpropionate transaminase / 5-aminovalerate transaminase: gabT.
Step 5: 5-Oxopentanoate <=> Glutarate. 5-Oxopentanoate + NAD+ + H2O <=> Glutarate + NADH + H+ (R02401, EC 1.2.1.20). Catalysed by succinate-semialdehyde dehydrogenase / glutarate-semialdehyde dehydrogenase: gabD.
Step 6: Glutarate + 2-Oxoglutarate <=> (S)-2-Hydroxyglutarate + Succinate. Reaction R12216. No gene is listed for this step.
Step 7: (S)-2-Hydroxyglutarate <=> 2-Oxoglutarate. Reaction R12217. No gene is listed for this step.

[Adenine ribonucleotide degradation, AMP => Urate (module M00958, partly present)]
Step 1: AMP <=> IMP. Reaction R00181. No gene is listed for this step.
Step 2: IMP <=> Inosine. IMP + H2O <=> Inosine + Orthophosphate (R01126, EC 3.1.3.5, 3.1.3.-). Catalysed by 5'-nucleotidase: NCTC12917_01163, yfkN (NCTC12917_01813); 5'-nucleotidase: nagD (NCTC12917_02466); 5'/3'-nucleotidase: surE (NCTC12917_03568); 5'-nucleotidase / UDP-sugar diphosphatase: ushA (NCTC12917_03365); GMP/IMP 5'-nucleotidase: NCTC12917_03654.
Step 3: From the substrate of step 1: AMP <=> Adenosine. AMP + H2O <=> Adenosine + Orthophosphate (R00183, EC 3.1.3.5). Catalysed by 5'-nucleotidase: NCTC12917_01163, yfkN; 5'-nucleotidase: nagD; 5'/3'-nucleotidase: surE; 5'-nucleotidase / UDP-sugar diphosphatase: ushA.
Step 4: Adenosine <=> Inosine. Adenosine + H2O <=> Inosine + Ammonia (R01560, EC 3.5.4.4). Catalysed by adenosine deaminase: add-1 (NCTC12917_04060); purine-nucleoside/S-methyl-5'-thioadenosine phosphorylase / adenosine deaminase: yfiH (NCTC12917_00203).
Step 5: Inosine <=> Hypoxanthine. Inosine + Orthophosphate <=> Hypoxanthine + alpha-D-Ribose 1-phosphate (R01863, EC 2.4.2.1). Catalysed by purine-nucleoside phosphorylase: deoD (NCTC12917_00547); purine-nucleoside/S-methyl-5'-thioadenosine phosphorylase / adenosine deaminase: yfiH; purine/pyrimidine-nucleoside phosphorylase: NCTC12917_02007.
Step 6: Hypoxanthine <=> Xanthine. Reaction R01768 or R01769. No gene is listed for this step.
Step 7: Xanthine <=> Urate. Reaction R02103 or R02107. No gene is listed for this step.

[CDP-Tyv biosynthesis, Glc-1P => CDP-Par => CDP-Tyv (module M01029, partly present)]
Step 1: D-Glucose 1-phosphate <=> CDP-glucose. CTP + D-Glucose 1-phosphate <=> Diphosphate + CDP-glucose (R00956, EC 2.7.7.33). Catalysed by glucose-1-phosphate cytidylyltransferase: rfbF (NCTC12917_02825).
Step 2: CDP-glucose <=> CDP-4-dehydro-6-deoxy-D-glucose. CDP-glucose <=> CDP-4-dehydro-6-deoxy-D-glucose + H2O (R02426, EC 4.2.1.45). Catalysed by CDP-glucose 4,6-dehydratase: rfbG (NCTC12917_02824).
Step 3: CDP-4-dehydro-6-deoxy-D-glucose <=> CDP-4-dehydro-3,6-dideoxy-D-glucose. CDP-4-dehydro-3,6-dideoxy-D-glucose + NAD+ + H2O <=> CDP-4-dehydro-6-deoxy-D-glucose + NADH + H+ (R03391, EC 1.17.1.1). Catalysed by CDP-4-dehydro-6-deoxyglucose reductase, E3: fre_1 (NCTC12917_02826); CDP-4-dehydro-6-deoxyglucose reductase, E1: arnB_2 (NCTC12917_02823). Alternatively: CDP-4-dehydro-3,6-dideoxy-D-glucose + NADP+ + H2O <=> CDP-4-dehydro-6-deoxy-D-glucose + NADPH + H+ (R03392, EC 1.17.1.1). Catalysed by CDP-4-dehydro-6-deoxyglucose reductase, E3: fre_1; CDP-4-dehydro-6-deoxyglucose reductase, E1: arnB_2.
Step 4: CDP-4-dehydro-3,6-dideoxy-D-glucose <=> CDP-3,6-dideoxy-D-glucose. Reaction R04265. No gene is listed for this step.
Step 5: CDP-3,6-dideoxy-D-glucose <=> CDP-3,6-dideoxy-D-mannose. Reaction R04266. No gene is listed for this step.

[Methionine degradation (module M00035, partly present)]
Step 1: L-Methionine <=> S-Adenosyl-L-methionine. Orthophosphate + Diphosphate + S-Adenosyl-L-methionine <=> ATP + L-Methionine + H2O (R00177, EC 2.5.1.6). Catalysed by S-adenosylmethionine synthetase: metK (NCTC12917_01189).
Step 2: S-Adenosyl-L-methionine <=> S-Adenosyl-L-homocysteine. S-Adenosyl-L-methionine + DNA cytosine <=> S-Adenosyl-L-homocysteine + 5-Methylcytosine in DNA (R04858, EC 2.1.1.37). Catalysed by DNA (cytosine-5)-methyltransferase 1: haeIIIM (NCTC12917_02596), NCTC12917_02652.
Step 3: S-Adenosyl-L-homocysteine <=> L-Homocysteine. S-Adenosyl-L-homocysteine + H2O <=> Adenosine + L-Homocysteine (R00192, EC 3.13.2.1). Catalysed by adenosylhomocysteinase: ahcY (NCTC12917_01468).
Step 4: L-Serine + L-Homocysteine <=> L-Cystathionine. Reaction R01290. No gene is listed for this step.

[C4-dicarboxylic acid cycle, phosphoenolpyruvate carboxykinase type (module M00170, partly present)]
Step 1: Phosphoenolpyruvate <=> Oxaloacetate. Reaction R00345 (ppc), as in step 3 of module M00173.
Step 2: Oxaloacetate <=> L-Aspartate. L-Aspartate + 2-Oxoglutarate <=> Oxaloacetate + L-Glutamate (R00355, EC 2.6.1.1). Catalysed by aspartate aminotransferase: aspC_2.
Step 3: L-Aspartate <=> Oxaloacetate. Reaction R00355 (aspC_2), as in step 2 of module M00170.
Step 4: Oxaloacetate <=> Phosphoenolpyruvate. ATP + Oxaloacetate <=> ADP + Phosphoenolpyruvate + CO2 (R00341, EC 4.1.1.49). Catalysed by phosphoenolpyruvate carboxykinase (ATP): pckA (NCTC12917_03673).

[Isoleucine biosynthesis, pyruvate => 2-oxobutanoate (module M00535, partly present)]
Step 1: Pyruvate <=> (R)-2-Methylmalate. Reaction R07399. No gene is listed for this step.
Step 2: (R)-2-Methylmalate <=> 2-Methylmaleate. (R)-2-Methylmalate <=> 2-Methylmaleate + H2O (R03896, EC 4.2.1.35). Catalysed by 3-isopropylmalate/(R)-2-methylmalate dehydratase large subunit: leuC_2; 3-isopropylmalate/(R)-2-methylmalate dehydratase small subunit: leuD.
Step 3: 2-Methylmaleate <=> D-erythro-3-Methylmalate. 2-Methylmaleate + H2O <=> D-erythro-3-Methylmalate (R03898, EC 4.2.1.35). Catalysed by 3-isopropylmalate/(R)-2-methylmalate dehydratase large subunit: leuC_2; 3-isopropylmalate/(R)-2-methylmalate dehydratase small subunit: leuD.
Step 4: D-erythro-3-Methylmalate <=> 2-Oxobutanoate. 2-Oxobutanoate + CO2 + NADH + H+ <=> D-erythro-3-Methylmalate + NAD+ (R00994, EC 1.1.1.85). Catalysed by 3-isopropylmalate dehydrogenase: leuB.

[Cysteine biosynthesis, methionine => cysteine (module M00609, partly present)]
Step 1: L-Methionine <=> S-Adenosyl-L-methionine. Reaction R00177 (metK), as in step 1 of module M00035.
Step 2: S-Adenosyl-L-methionine <=> S-Adenosyl-L-homocysteine. Reaction R10404. No gene is listed for this step.
Step 3: S-Adenosyl-L-homocysteine <=> S-Ribosyl-L-homocysteine. S-Adenosyl-L-homocysteine + H2O <=> S-Ribosyl-L-homocysteine + Adenine (R00194, EC 3.2.2.9). Catalysed by adenosylhomocysteine nucleosidase: mtnN-2 (NCTC12917_01574).
Step 4: S-Ribosyl-L-homocysteine <=> L-Homocysteine. S-Ribosyl-L-homocysteine <=> (S)-4,5-Dihydroxypentane-2,3-dione + L-Homocysteine (R01291, EC 4.4.1.21). Catalysed by S-ribosylhomocysteine lyase: luxS (NCTC12917_00640).
Step 5: L-Homocysteine <=> L-Cystathionine. Reaction R10305. No gene is listed for this step.
Step 6: L-Cystathionine <=> L-Cysteine. Reaction R01001. No gene is listed for this step.

[Guanine ribonucleotide degradation, GMP => Urate (module M00959, partly present)]
Step 1: GMP <=> Guanosine. GMP + H2O <=> Guanosine + Orthophosphate (R01227, EC 3.1.3.5, 3.1.3.-). Catalysed by 5'-nucleotidase: NCTC12917_01163, yfkN; 5'-nucleotidase: nagD; 5'/3'-nucleotidase: surE; 5'-nucleotidase / UDP-sugar diphosphatase: ushA; GMP/IMP 5'-nucleotidase: NCTC12917_03654.
Step 2: Guanosine <=> Guanine. Guanosine + Orthophosphate <=> Guanine + alpha-D-Ribose 1-phosphate (R02147, EC 2.4.2.1). Catalysed by purine-nucleoside phosphorylase: deoD; purine-nucleoside/S-methyl-5'-thioadenosine phosphorylase / adenosine deaminase: yfiH; purine/pyrimidine-nucleoside phosphorylase: NCTC12917_02007.
Step 3: Guanine <=> Xanthine. Guanine + H2O <=> Xanthine + Ammonia (R01676, EC 3.5.4.3). Catalysed by guanine deaminase: guaD (NCTC12917_01479).
Step 4: Xanthine <=> Urate. Reaction R02103 or R02107. No gene is listed for this step.

[Thiamine salvage pathway, HMP/HET => TMP (module M00899, partly present)]
Step 1: 5-(2-Hydroxyethyl)-4-methylthiazole <=> 4-Methyl-5-(2-phosphooxyethyl)thiazole. Reaction R04448. No gene is listed for this step.
Step 2: New starting compound: 4-Amino-5-hydroxymethyl-2-methylpyrimidine <=> 4-Amino-2-methyl-5-(phosphooxymethyl)pyrimidine. ATP + 4-Amino-5-hydroxymethyl-2-methylpyrimidine <=> ADP + 4-Amino-2-methyl-5-(phosphooxymethyl)pyrimidine (R03471, EC 2.7.1.49). Catalysed by hydroxymethylpyrimidine kinase / phosphomethylpyrimidine kinase / thiamine-phosphate diphosphorylase: thiE.
Step 3: 4-Amino-2-methyl-5-(phosphooxymethyl)pyrimidine <=> 4-Amino-5-hydroxymethyl-2-methylpyrimidine diphosphate. Reaction R04509 (thiE), as in step 7 of module M00127.
Step 4: 4-Amino-5-hydroxymethyl-2-methylpyrimidine diphosphate + 4-Methyl-5-(2-phosphooxyethyl)thiazole <=> Thiamin monophosphate. 4-Amino-5-hydroxymethyl-2-methylpyrimidine diphosphate + 4-Methyl-5-(2-phosphooxyethyl)thiazole <=> Diphosphate + Thiamin monophosphate (R03223, EC 2.5.1.3). Catalysed by hydroxymethylpyrimidine kinase / phosphomethylpyrimidine kinase / thiamine-phosphate diphosphorylase: thiE.

[C10-C20 isoprenoid biosynthesis, bacteria (module M00364, partly present)]
Step 1: Dimethylallyl diphosphate + Isopentenyl diphosphate <=> Geranyl diphosphate. Dimethylallyl diphosphate + Isopentenyl diphosphate <=> Diphosphate + Geranyl diphosphate (R01658, EC 2.5.1.1). Catalysed by farnesyl diphosphate synthase: ispA (NCTC12917_01012).
Step 2: Geranyl diphosphate + Isopentenyl diphosphate <=> trans,trans-Farnesyl diphosphate. Geranyl diphosphate + Isopentenyl diphosphate <=> Diphosphate + trans,trans-Farnesyl diphosphate (R02003, EC 2.5.1.10). Catalysed by farnesyl diphosphate synthase: ispA.
Step 3: trans,trans-Farnesyl diphosphate + Isopentenyl diphosphate <=> Geranylgeranyl diphosphate. Reaction R02061. No gene is listed for this step.

[Polyamine biosynthesis, arginine => agmatine => putrescine => spermidine (module M00133, partly present)]
Step 1: L-Arginine <=> Agmatine. L-Arginine <=> Agmatine + CO2 (R00566, EC 4.1.1.19). Catalysed by arginine decarboxylase: speA (NCTC12917_01471).
Step 2: Agmatine <=> Putrescine. Reaction R01157. No gene is listed for this step.
Step 3: New starting compound: S-Adenosyl-L-methionine <=> S-Adenosylmethioninamine. Reaction R00178. No gene is listed for this step.
Step 4: S-Adenosylmethioninamine + Putrescine <=> Spermidine. S-Adenosylmethioninamine + Putrescine <=> 5'-Methylthioadenosine + Spermidine (R01920, EC 2.5.1.16). Catalysed by spermidine synthase: speE (NCTC12917_04052).

[Acylglycerol degradation (module M00098, partly present)]
Step 1: Triacylglycerol <=> 1,2-Diacyl-sn-glycerol. Triacylglycerol + H2O <=> 1,2-Diacyl-sn-glycerol + Fatty acid (R02250, EC 3.1.1.3). Catalysed by triacylglycerol lipase: lip (NCTC12917_00424).
Step 2: 1,2-Diacyl-sn-glycerol <=> 1-Acylglycerol. 1,2-Diacyl-sn-glycerol + H2O <=> 1-Acylglycerol + Fatty acid (R02687, EC 3.1.1.3). Catalysed by triacylglycerol lipase: lip.
Step 3: 1-Acylglycerol <=> Glycerol. Reaction R01351. No gene is listed for this step.

[GDP-DDmanHep biosynthesis, sedoheptulose-7P => GDP-DDmanHep (module M01028, partly present)]
Step 1: Sedoheptulose 7-phosphate <=> D-glycero-alpha-D-manno-Heptose 7-phosphate (R09769, EC 5.3.1.28). Catalysed by D-sedoheptulose 7-phosphate isomerase: gmhA.
Step 2: D-glycero-alpha-D-manno-Heptose 7-phosphate <=> D-glycero-alpha-D-manno-Heptose 1,7-bisphosphate. Reaction R09770. No gene is listed for this step.
Step 3: D-glycero-alpha-D-manno-Heptose 1,7-bisphosphate <=> D-glycero-alpha-D-manno-Heptose 1-phosphate. D-glycero-alpha-D-manno-Heptose 1,7-bisphosphate + H2O <=> D-glycero-alpha-D-manno-Heptose 1-phosphate + Orthophosphate (R09771, EC 3.1.3.83). Catalysed by D-glycero-D-manno-heptose 1,7-bisphosphate phosphatase: gmhB.
Step 4: D-glycero-alpha-D-manno-Heptose 1-phosphate <=> GDP-D-glycero-alpha-D-manno-heptose. Reaction R09772. No gene is listed for this step.

[Further reactions]
  3-Oxopropanoate <=> 3-Hydroxypropanoate. 3-Hydroxypropanoate + NADP+ <=> 3-Oxopropanoate + NADPH + H+ (R09289, EC 1.1.1.-). Catalysed by 3-hydroxy acid dehydrogenase / malonic semialdehyde reductase: ydfG (NCTC12917_00412).
  3-Hydroxypropionyl-CoA <=> Propenoyl-CoA. 3-Hydroxypropionyl-CoA <=> Propenoyl-CoA + H2O (R03045, EC 4.2.1.17). Catalysed by 3-hydroxyacyl-CoA dehydrogenase / enoyl-CoA hydratase / 3-hydroxybutyryl-CoA epimerase: fadJ; 3-hydroxyacyl-CoA dehydrogenase / enoyl-CoA hydratase / 3-hydroxybutyryl-CoA epimerase / enoyl-CoA isomerase: fadB.
  Propenoyl-CoA <=> Propanoyl-CoA. Propanoyl-CoA + NADP+ <=> Propenoyl-CoA + NADPH + H+ (R00919, EC 1.3.1.-). Catalysed by acrylyl-CoA reductase (NADPH): yhdH (NCTC12917_03979).
  Acetaldehyde <=> Acetyl-CoA. Acetaldehyde + CoA + NAD+ <=> Acetyl-CoA + NADH + H+ (R00228, EC 1.2.1.10). Catalysed by acetaldehyde dehydrogenase / alcohol dehydrogenase: adhE (NCTC12917_01609).
  3-Oxo-OPC8-CoA <=> OPC6-CoA. OPC6-CoA + Acetyl-CoA <=> CoA + 3-Oxo-OPC8-CoA (R07891, EC 2.3.1.16). Catalysed by acetyl-CoA acyltransferase: fadI, fadA.
  3-Oxo-OPC6-CoA <=> OPC4-CoA. OPC4-CoA + Acetyl-CoA <=> CoA + 3-Oxo-OPC6-CoA (R07895, EC 2.3.1.16). Catalysed by acetyl-CoA acyltransferase: fadI, fadA.
  3-Oxo-OPC4-CoA <=> (+)-7-Isojasmonic acid CoA. (+)-7-Isojasmonic acid CoA + Acetyl-CoA <=> CoA + 3-Oxo-OPC4-CoA (R07899, EC 2.3.1.16). Catalysed by acetyl-CoA acyltransferase: fadI, fadA.
  2-Oxoglutarate <=> L-Glutamate. L-Glutamate + NADP+ + H2O <=> 2-Oxoglutarate + Ammonia + NADPH + H+ (R00248, EC 1.4.1.13, 1.4.1.4). Catalysed by glutamate dehydrogenase (NADP+): gdhA (NCTC12917_01476); glutamate synthase (NADPH) large chain: gltB (NCTC12917_02537); glutamate synthase (NADPH) small chain: gltD (NCTC12917_02538).
  5'-Methylthioadenosine <=> 5-Methylthio-D-ribose. 5'-Methylthioadenosine + H2O <=> Adenine + 5-Methylthio-D-ribose (R01401, EC 3.2.2.9). Catalysed by adenosylhomocysteine nucleosidase: mtnN-2.
  5'-Methylthioadenosine <=> S-Methyl-5-thio-D-ribose 1-phosphate. 5'-Methylthioadenosine + Orthophosphate <=> Adenine + S-Methyl-5-thio-D-ribose 1-phosphate (R01402, EC 2.4.2.28). Catalysed by purine-nucleoside/S-methyl-5'-thioadenosine phosphorylase / adenosine deaminase: yfiH.
  4-Methylthio-2-oxobutanoic acid <=> L-Methionine. 4-Methylthio-2-oxobutanoic acid + L-Glutamate <=> L-Methionine + 2-Oxoglutarate (R07396, EC 2.6.1.57). Catalysed by aromatic-amino-acid transaminase: tyrB.
  trans-Anhydromevalonate 5-phosphate <=> Isopentenyl phosphate. trans-Anhydromevalonate 5-phosphate <=> Isopentenyl phosphate + CO2 (R12895, EC 4.1.1.126). Catalysed by flavin prenyltransferase: NCTC12917_03519.
  L-Lysine <=> D-Lysine (R00460, EC 5.1.1.10). Catalysed by amino-acid racemase: ygeA (NCTC12917_00766); amino-acid racemase: alr (NCTC12917_01618).
  L-2-Aminoadipate <=> 2-Oxoadipate. L-2-Aminoadipate + 2-Oxoglutarate <=> 2-Oxoadipate + L-Glutamate (R01939, EC 2.6.1.39). Catalysed by 2-aminoadipate transaminase: lysN (NCTC12917_00855).
  (R)-2-Hydroxyglutarate <=> 2-Oxoglutarate (R13036, EC 1.1.-.-). Catalysed by (R)-2-hydroxyglutarate dehydrogenase: NCTC12917_02461.
  2-Phosphoglycolate <=> Glycolate. 2-Phosphoglycolate + H2O <=> Glycolate + Orthophosphate (R01334, EC 3.1.3.18). Catalysed by phosphoglycolate phosphatase: gph-2 (NCTC12917_01135), ppaX (NCTC12917_02097).
  Glyoxylate + L-Glutamate <=> 2-Oxoglutarate + Glycine. Glycine + 2-Oxoglutarate <=> Glyoxylate + L-Glutamate (R00372, EC 2.6.1.-). Catalysed by 2-aminoadipate transaminase: lysN.
  Glyoxylate <=> Glycine. L-Alanine + Glyoxylate <=> Pyruvate + Glycine (R00369, EC 2.6.1.-). Catalysed by 2-aminoadipate transaminase: lysN.
  Uridine <=> alpha-D-Ribose 1-phosphate. Uridine + Orthophosphate <=> Uracil + alpha-D-Ribose 1-phosphate (R01876, EC 2.4.2.2, 2.4.2.3). Catalysed by uridine phosphorylase: udp (NCTC12917_01327); purine/pyrimidine-nucleoside phosphorylase: NCTC12917_02007.
  Cob(II)yrinate a,c diamide <=> Adenosyl cobyrinate a,c diamide. 2 ATP + 2 Cob(II)yrinate a,c diamide + [Reduced NADPH---hemoprotein reductase] <=> 2 Triphosphate + 2 Adenosyl cobyrinate a,c diamide + [Oxidized NADPH---hemoprotein reductase] (R12184, EC 2.5.1.17). Catalysed by cob(I)alamin adenosyltransferase: NCTC12917_00124, yvqK (NCTC12917_02340).
  Adenosyl cobyrinate hexaamide <=> Adenosyl cobinamide. ATP + Adenosyl cobyrinate hexaamide + (R)-1-Aminopropan-2-ol <=> ADP + Orthophosphate + Adenosyl cobinamide (R07302, EC 6.3.1.10). Catalysed by adenosylcobinamide-phosphate synthase: cbiB (NCTC12917_01573).
  Adenosyl cobyrinate hexaamide <=> Adenosyl cobinamide phosphate. Adenosyl cobyrinate hexaamide + D-1-Aminopropan-2-ol O-phosphate + ATP <=> Adenosyl cobinamide phosphate + ADP + Orthophosphate (R06529, EC 6.3.1.10). Catalysed by adenosylcobinamide-phosphate synthase: cbiB.
  5-Carboxy-2-pentenoyl-CoA <=> (3S)-3-Hydroxyadipyl-CoA. 5-Carboxy-2-pentenoyl-CoA + H2O <=> (3S)-3-Hydroxyadipyl-CoA (R06942, EC 4.2.1.17). Catalysed by 3-hydroxyacyl-CoA dehydrogenase / enoyl-CoA hydratase / 3-hydroxybutyryl-CoA epimerase: fadJ; 3-hydroxyacyl-CoA dehydrogenase / enoyl-CoA hydratase / 3-hydroxybutyryl-CoA epimerase / enoyl-CoA isomerase: fadB.
  (3S)-3-Hydroxyadipyl-CoA <=> 3-Oxoadipyl-CoA. (3S)-3-Hydroxyadipyl-CoA + NAD+ <=> 3-Oxoadipyl-CoA + NADH + H+ (R06941, EC 1.1.1.35). Catalysed by 3-hydroxyacyl-CoA dehydrogenase / enoyl-CoA hydratase / 3-hydroxybutyryl-CoA epimerase: fadJ; 3-hydroxyacyl-CoA dehydrogenase / enoyl-CoA hydratase / 3-hydroxybutyryl-CoA epimerase / enoyl-CoA isomerase: fadB.
  3-Oxoadipyl-CoA <=> Succinyl-CoA. Succinyl-CoA + Acetyl-CoA <=> CoA + 3-Oxoadipyl-CoA (R00829, EC 2.3.1.16). Catalysed by acetyl-CoA acyltransferase: fadI, fadA.
  3,4-Dihydroxy-L-phenylalanine <=> 4,5-seco-Dopa. 3,4-Dihydroxy-L-phenylalanine + Oxygen <=> 4,5-seco-Dopa (R08836, EC 1.13.11.-). Catalysed by 4,5-DOPA dioxygenase extradiol: ygiD (NCTC12917_03068).
  Coproporphyrin III <=> Fe-coproporphyrin III. Fe-coproporphyrin III + 2 H+ <=> Coproporphyrin III + Fe2+ (R11329, EC 4.99.1.9). Catalysed by protoporphyrin/coproporphyrin ferrochelatase: hemH.
  Pyruvate <=> L-Alanine. L-Alanine + 2-Oxoglutarate <=> Pyruvate + L-Glutamate (R00258, EC 2.6.1.2). Catalysed by alanine-synthesizing transaminase: aspC_1 (NCTC12917_01597).
  N-Acetyl-L-citrulline <=> L-Citrulline. N-Acetyl-L-citrulline + H2O <=> Acetate + L-Citrulline (R09107, EC 3.5.1.16). Catalysed by acetylornithine deacetylase: argE.
  Anthraniloyl-CoA <=> 2-Methylquinolin-4-ol. Anthraniloyl-CoA + 2 Malonyl-CoA <=> 2-Methylquinolin-4-ol + 3 CO2 + 3 CoA (R12049, EC 2.3.1.-). Catalysed by acyl carrier protein: NCTC12917_00937, acpP_1 (NCTC12917_00938), acpP_2 (NCTC12917_02107).
  Indoleglycerol phosphate <=> Indole. Indoleglycerol phosphate <=> Indole + D-Glyceraldehyde 3-phosphate (R02340, EC 4.2.1.20). Catalysed by tryptophan synthase alpha chain: trpA; tryptophan synthase beta chain: trpB.
  Acetate <=> Acetyl-CoA. ATP + Acetate + CoA <=> AMP + Diphosphate + Acetyl-CoA (R00235, EC 6.2.1.1). Catalysed by acetyl-CoA synthetase: acsA_1 (NCTC12917_00989).
  CO2 <=> Formate. CO2 + Hydrogen <=> Formate (R12754, EC 1.17.98.5). Catalysed by formate dehydrogenase (hydrogenase) / hydrogen-dependent carbon dioxide reductase: fdhF_1 (NCTC12917_01740), fdhF_2 (NCTC12917_01741).
  5,10-Methylenetetrahydrofolate <=> 5-Methyltetrahydrofolate. 5-Methyltetrahydrofolate + NAD+ <=> 5,10-Methylenetetrahydrofolate + NADH + H+ (R07168, EC 1.5.1.54). Catalysed by methylenetetrahydrofolate reductase (NADH): metF (NCTC12917_03893).
  Thiamin monophosphate <=> Thiamine. Thiamin monophosphate + H2O <=> Thiamine + Orthophosphate (R02135, EC 3.1.3.1, 3.1.3.100). Catalysed by alkaline phosphatase: phoA, phoA2; ribosome biogenesis GTPase / thiamine phosphate phosphatase: rsgA (NCTC12917_00876).
  UDP-N-acetyl-alpha-D-glucosamine <=> UDP-2-acetamido-2,6-dideoxy-beta-L-arabino-hexos-4-ulose. UDP-N-acetyl-alpha-D-glucosamine <=> UDP-2-acetamido-2,6-dideoxy-beta-L-arabino-hexos-4-ulose + H2O (R09697, EC 4.2.1.115). Catalysed by UDP-N-acetylglucosamine 4,6-dehydratase: capD (NCTC12917_01571).
  Starch <=> Maltodextrin. Starch + n H2O <=> (n+1) Maltodextrin (R11261, EC 3.2.1.68). Catalysed by isoamylase: glgX-2 (NCTC12917_00746).
  L-Threonine <=> 2-Oxobutanoate. L-Threonine <=> 2-Oxobutanoate + Ammonia (R00996, EC 4.3.1.19). Catalysed by threonine dehydratase: ilvA (NCTC12917_00113).
  (Gal)1 (GlcNAc)2 (S)1 <=> (Gal)1 (GlcNAc)1 (S)1. G13074 + H2O <=> G01391 + N-Acetyl-D-glucosamine (R07809, EC 3.2.1.52). Catalysed by hexosaminidase: chb_1 (NCTC12917_01214), chb_2 (NCTC12917_01383).
  (Gal)1 (GlcNAc)2 (S)2 <=> (Gal)1 (GlcNAc)1 (S)1. G13073 + H2O <=> G01391 + N-Acetyl-D-glucosamine 6-sulfate (R07810, EC 3.2.1.52). Catalysed by hexosaminidase: chb_1, chb_2.
  Ammonia <=> L-Glutamine. ATP + L-Glutamate + Ammonia <=> ADP + Orthophosphate + L-Glutamine (R00253, EC 6.3.1.2). Catalysed by glutamine synthetase: glnA_1 (NCTC12917_00134), glnA_2 (NCTC12917_04056).
  (2R)-3-Sulfolactate <=> 3-Sulfopyruvate. (2R)-3-Sulfolactate + NAD+ <=> 3-Sulfopyruvate + NADH + H+ (R07136, EC 1.1.1.37). Catalysed by malate dehydrogenase: mdh_1.
  3-Oxopropanoate <=> Acetyl-CoA. 3-Oxopropanoate + CoA + NAD+ <=> Acetyl-CoA + CO2 + NADH + H+ (R00705, EC 1.2.1.18, 1.2.1.27). Catalysed by malonate-semialdehyde dehydrogenase (acetylating) / methylmalonate-semialdehyde dehydrogenase: mmsA-2 (NCTC12917_01923), mmsA-1 (NCTC12917_04087).
  3-Oxopropanoate <=> Acetyl-CoA. 3-Oxopropanoate + CoA + NADP+ <=> Acetyl-CoA + CO2 + NADPH + H+ (R00706, EC 1.2.1.18). Catalysed by malonate-semialdehyde dehydrogenase (acetylating) / methylmalonate-semialdehyde dehydrogenase: mmsA-2, mmsA-1.
  O-Phospho-L-homoserine <=> L-Threonine. O-Phospho-L-homoserine + H2O <=> L-Threonine + Orthophosphate (R01466, EC 4.2.3.1). Catalysed by threonine synthase: thrC_1 (NCTC12917_03023), thrC_2 (NCTC12917_03619).
  Reduced FMN <=> FMN. Reduced FMN + NAD+ <=> FMN + NADH + H+ (R05705, EC 1.5.1.41). Catalysed by NAD(P)H-flavin reductase: fre_2 (NCTC12917_04190).
  (GalNAc)2 (GlcA)1 (S)1 <=> DWA-2. G13043 + H2O <=> DWA-2 + N-Acetylgalactosamine (R07824, EC 3.2.1.35). Catalysed by hyaluronoglucosaminidase: nagJ (NCTC12917_01334).
  1-Dephospho-KDO2-lipid A <=> 1-PEtN-KDO2-lipid A. Phosphatidylethanolamine + 1-Dephospho-KDO2-lipid A <=> Diacylglycerol + 1-PEtN-KDO2-lipid A (R12202, EC 2.7.8.43). Catalysed by lipid A ethanolaminephosphotransferase: eptA (NCTC12917_01378).
  (Z)-3-Ureidoacrylate peracid <=> (Z)-3-Peroxyaminoacrylate. (Z)-3-Ureidoacrylate peracid + H2O <=> (Z)-3-Peroxyaminoacrylate + Carbamate (R09947, EC 3.5.1.110). Catalysed by ureidoacrylate peracid hydrolase: rutB (NCTC12917_01078).
  L-Serine <=> Pyruvate. L-Serine <=> Pyruvate + Ammonia (R00220, EC 4.3.1.17, 4.3.1.19). Catalysed by L-serine dehydratase: sdaA-1 (NCTC12917_02005), sdaA-2 (NCTC12917_02006); threonine dehydratase: ilvA.
  8-Amino-7-(carboxyamino)nonanoate <=> Dethiobiotin. 8-Amino-7-(carboxyamino)nonanoate + ATP <=> Dethiobiotin + ADP + Orthophosphate (R12934, EC 6.3.3.3). Catalysed by dethiobiotin synthetase: bioD.
  1D-myo-Inositol 3-phosphate <=> myo-Inositol. 1D-myo-Inositol 3-phosphate + H2O <=> myo-Inositol + Orthophosphate (R01187, EC 3.1.3.25). Catalysed by myo-inositol-1(or 4)-monophosphatase: suhB (NCTC12917_02453).
  gamma-L-Glutamylputrescine <=> gamma-Glutamyl-gamma-aminobutyraldehyde. gamma-L-Glutamylputrescine + H2O + Oxygen <=> gamma-Glutamyl-gamma-aminobutyraldehyde + Ammonia + Hydrogen peroxide (R07415, EC 1.4.3.-). Catalysed by gamma-glutamylputrescine oxidase: puuB_1 (NCTC12917_03059), puuB_3 (NCTC12917_03603).
  6-Phospho-D-gluconate <=> 2-Dehydro-3-deoxy-6-phospho-D-gluconate. 6-Phospho-D-gluconate <=> 2-Dehydro-3-deoxy-6-phospho-D-gluconate + H2O (R02036, EC 4.2.1.12). Catalysed by phosphogluconate dehydratase: edd (NCTC12917_04045).
  (S)-Malate <=> Pyruvate + CO2. (S)-Malate + NADP+ <=> Pyruvate + CO2 + NADPH + H+ (R00216, EC 1.1.1.40). Catalysed by malate dehydrogenase (oxaloacetate-decarboxylating)(NADP+): maeB (NCTC12917_00118).
  2-Oxo-2,3-dihydrofuran-5-acetate <=> 3-Oxoadipate. 2-Oxo-2,3-dihydrofuran-5-acetate + H2O <=> 3-Oxoadipate (R02991, EC 3.1.1.24). Catalysed by 3-oxoadipate enol-lactonase: catD_1 (NCTC12917_01456).
  sn-Glycerol 3-phosphate <=> 1-Acyl-sn-glycerol 3-phosphate. sn-Glycerol 3-phosphate + Acyl-CoA <=> 1-Acyl-sn-glycerol 3-phosphate + CoA (R00851, EC 2.3.1.15). Catalysed by glycerol-3-phosphate O-acyltransferase: plsB (NCTC12917_03972).
  1-Acyl-sn-glycerol 3-phosphate <=> Phosphatidate. Phosphatidate + CoA <=> 1-Acyl-sn-glycerol 3-phosphate + Acyl-CoA (R02241, EC 2.3.1.51). Catalysed by 1-acyl-sn-glycerol-3-phosphate acyltransferase: plsC_1 (NCTC12917_00491).
  (S)-1-Pyrroline-5-carboxylate <=> L-Proline. L-Proline + NAD+ <=> (S)-1-Pyrroline-5-carboxylate + NADH + H+ (R01248, EC 1.5.1.2). Catalysed by pyrroline-5-carboxylate reductase: proC.
  3-(Methylthio)propanoate <=> 3-(Methylthio)propanoyl-CoA. ATP + 3-(Methylthio)propanoate + CoA <=> AMP + Diphosphate + 3-(Methylthio)propanoyl-CoA (R10820, EC 6.2.1.44). Catalysed by 3-(methylthio)propionyl---CoA ligase: fadK (NCTC12917_02037).
  Prephenate <=> 3-(4-Hydroxyphenyl)pyruvate. Prephenate + NAD+ <=> 3-(4-Hydroxyphenyl)pyruvate + CO2 + NADH + H+ (R01728, EC 1.3.1.12). Catalysed by chorismate mutase / prephenate dehydrogenase: tyrA.
  Prephenate <=> L-Arogenate. Oxaloacetate + L-Arogenate <=> L-Aspartate + Prephenate (R01731, EC 2.6.1.57). Catalysed by aromatic-amino-acid transaminase: tyrB.
  L-Ornithine <=> D-Ornithine (R00672, EC 5.1.1.10). Catalysed by amino-acid racemase: ygeA; amino-acid racemase: alr.
  Dihydrolipoylprotein <=> Enzyme N6-(dihydrolipoyl)lysine. Dihydrolipoylprotein + Lipoyl-carrier protein E2 <=> Glycine cleavage system H + Enzyme N6-(dihydrolipoyl)lysine (R12432, EC 2.3.1.204). Catalysed by lipoyl-[GcvH]:protein N-lipoyltransferase: lipL (NCTC12917_03118).
  L-Arogenate <=> L-Phenylalanine. L-Arogenate <=> L-Phenylalanine + H2O + CO2 (R00691, EC 4.2.1.51). Catalysed by chorismate mutase / prephenate dehydratase: pheA.
  N-Acetyl-D-glucosamine <=> N-Acetyl-D-glucosamine 6-phosphate. ATP + N-Acetyl-D-glucosamine <=> ADP + N-Acetyl-D-glucosamine 6-phosphate (R01201, EC 2.7.1.59). Catalysed by N-acetylglucosamine kinase: nagK (NCTC12917_03136).
  L-Ornithine <=> Putrescine. L-Ornithine <=> Putrescine + CO2 (R00670, EC 4.1.1.17). Catalysed by ornithine decarboxylase: odc (NCTC12917_03121).
  Hexadecanoic acid <=> Palmitoyl-CoA. ATP + Hexadecanoic acid + CoA <=> AMP + Palmitoyl-CoA + Diphosphate (R01280, EC 6.2.1.3). Catalysed by long-chain-fatty-acid---CoA ligase: NCTC12917_00767, NCTC12917_01784, fadD (NCTC12917_02060).
  Ubiquinone + NADH + H+ => Ubiquinol + NAD+. Ubiquinone + NADH + H+ + 4 H+ <=> Ubiquinol + NAD+ + 4 H+ (R11945, EC 7.1.1.2). Catalysed by NADH-quinone oxidoreductase subunit A: ndhC (NCTC12917_02377); NADH-quinone oxidoreductase subunit B: nuoB (NCTC12917_02378); NADH-quinone oxidoreductase subunit E: nuoE (NCTC12917_02380); NADH-quinone oxidoreductase subunit F: nuoF (NCTC12917_02381); NADH-quinone oxidoreductase subunit G: nuoG (NCTC12917_02382); NADH-quinone oxidoreductase subunit H: nuoH (NCTC12917_02383); NADH-quinone oxidoreductase subunit I: nuoI (NCTC12917_02384); NADH-quinone oxidoreductase subunit J: nuoJ (NCTC12917_02385); NADH-quinone oxidoreductase subunit K: nuoK (NCTC12917_02386); NADH-quinone oxidoreductase subunit M: nuoM (NCTC12917_02388); NADH-quinone oxidoreductase subunit N: nuoN (NCTC12917_02389); NADH-quinone oxidoreductase subunit C/D: nuoC (NCTC12917_02379).
  D-Ribose 5-phosphate <=> 5-Phospho-alpha-D-ribose 1-diphosphate. ATP + D-Ribose 5-phosphate <=> AMP + 5-Phospho-alpha-D-ribose 1-diphosphate (R01049, EC 2.7.6.1). Catalysed by ribose-phosphate pyrophosphokinase: prs (NCTC12917_01164).
  2-Oxoadipate <=> Glutaryl-CoA. 2-Oxoadipate + CoA + NAD+ <=> Glutaryl-CoA + CO2 + NADH + H+ (R01933, EC 1.2.1.-). Catalysed by dihydrolipoyl dehydrogenase: lpdA; 2-oxoglutarate dehydrogenase E2 component (dihydrolipoamide succinyltransferase): sucB.
  Malonyl-[acyl-carrier protein] + Hexadecanoyl-[acp] <=> 3-Oxostearoyl-[acp]. Hexadecanoyl-[acp] + Malonyl-[acyl-carrier protein] <=> 3-Oxostearoyl-[acp] + Acyl-carrier protein + CO2 (R07762, EC 2.3.1.179, 2.3.1.41). Catalysed by 3-oxoacyl-[acyl-carrier-protein] synthase I: fabF_1, fabB; 3-oxoacyl-[acyl-carrier-protein] synthase II: fabF_2, fabF_3, fabF_4.
  3-Oxostearoyl-[acp] <=> (3R)-3-Hydroxyoctadecanoyl-[acyl-carrier protein]. 3-Oxostearoyl-[acp] + NADPH + H+ <=> (3R)-3-Hydroxyoctadecanoyl-[acyl-carrier protein] + NADP+ (R07763, EC 1.1.1.100). Catalysed by 3-oxoacyl-[acyl-carrier protein] reductase: fabG_1, fabG_3, fabG_5.
  (3R)-3-Hydroxyoctadecanoyl-[acyl-carrier protein] <=> (2E)-Octadecenoyl-[acp]. (3R)-3-Hydroxyoctadecanoyl-[acyl-carrier protein] <=> (2E)-Octadecenoyl-[acp] + H2O (R07764, EC 2.3.1.-, 4.2.1.-). Catalysed by 3-hydroxyacyl-[acyl-carrier-protein] dehydratase: fabZ.
  Octanoic acid <=> [Lipoyl-carrier protein E2]-N6-octanoyl-L-lysine. ATP + Octanoic acid + Lipoyl-carrier protein E2 <=> [Lipoyl-carrier protein E2]-N6-octanoyl-L-lysine + AMP + Diphosphate (R12429, EC 6.3.1.20). Catalysed by lipoate---protein ligase: lplA (NCTC12917_02942).
  Retinol <=> Retinal. Retinol + NAD+ <=> Retinal + NADH + H+ (R02124, EC 1.1.1.1). Catalysed by S-(hydroxymethyl)glutathione dehydrogenase / alcohol dehydrogenase: frmA (NCTC12917_04114).
